One subsystem of GCA_001077535.2 (dienerlab/2026_strain_course), a genome-scale metabolic model of an organism or community that the file does not name: 10 reactions and 5 genes.

1. L-Aspartate:2-oxoglutarate aminotransferase, EC 2.6.1.1, 2.6.1.57, 2.6.1.27
   2-Oxoglutarate + L-Aspartate ⇌ L-Glutamate + Oxaloacetate  (cytosol)
   Genes: CP011968_1_116 or CP011968_1_2147 or CP011968_1_2472 or CP011968_1_2789
   KEGG R00355; MetaNetX MNXR96079

2. L-Tryptophan:2-oxoglutarate aminotransferase, EC 2.6.1.1, 2.6.1.57, 2.6.1.27
   2-Oxoglutarate + L-Tryptophan ⇌ L-Glutamate + Indolepyruvate  (cytosol)
   Genes: CP011968_1_116 or CP011968_1_2147 or CP011968_1_2472 or CP011968_1_2789
   KEGG R00684; MetaNetX MNXR104947

3. L-Phenylalanine:2-oxoglutarate aminotransferase, EC 2.6.1.1, 2.6.1.57, 2.6.1.27
   2-Oxoglutarate + L-Phenylalanine ⇌ L-Glutamate + Phenylpyruvate  (cytosol)
   Genes: CP011968_1_116 or CP011968_1_2147 or CP011968_1_2472 or CP011968_1_2789
   MetaNetX MNXR102631

4. L-Tyrosine:2-oxoglutarate aminotransferase, EC 2.6.1.1, 2.6.1.57, 2.6.1.27
   2-Oxoglutarate + L-Tyrosine ⇌ L-Glutamate + p-hydroxyphenylpyruvate  (cytosol)
   Genes: CP011968_1_116 or CP011968_1_2147 or CP011968_1_2472 or CP011968_1_2789
   KEGG R00734; MetaNetX MNXR105000

5. L-Cysteine:2-oxoglutarate aminotransferase, EC 2.6.1.1, 2.6.1.57, 2.6.1.27
   2-Oxoglutarate + L-Cysteine ⇌ L-Glutamate + Mercaptopyruvate  (cytosol)
   Genes: CP011968_1_116 or CP011968_1_2147 or CP011968_1_2472 or CP011968_1_2789
   KEGG R00895, R00896; MetaNetX MNXR96990

6. L-Cysteate:2-oxoglutarate aminotransferase, EC 2.6.1.1, 2.6.1.57, 2.6.1.27
   2-Oxoglutarate + L-Cysteate ⇌ L-Glutamate + 3-Sulfopyruvate  (cytosol)
   Genes: CP011968_1_116 or CP011968_1_2147 or CP011968_1_2472 or CP011968_1_2789
   KEGG R02433; MetaNetX MNXR95161

7. 3-Sulfino-L-alanine:2-oxoglutarate aminotransferase, EC 2.6.1.1, 2.6.1.57, 2.6.1.27
   2-Oxoglutarate + 3-Sulfinoalanine ⇌ L-Glutamate + 3-Sulfinopyruvate  (cytosol)
   Genes: CP011968_1_116 or CP011968_1_2147 or CP011968_1_2472 or CP011968_1_2789
   KEGG R02619; MetaNetX MNXR107620

8. 5-Hydroxy-L-tryptophan:2-oxoglutarate aminotransferase, EC 2.6.1.1, 2.6.1.57, 2.6.1.27
   2-Oxoglutarate + 5-Hydroxy-L-tryptophan ⇌ L-Glutamate + 5-Hydroxyindolepyruvate  (cytosol)
   Genes: CP011968_1_116 or CP011968_1_2147 or CP011968_1_2472 or CP011968_1_2789
   MetaNetX MNXR107675

9. L-erythro-4-Hydroxyglutamate:2-oxoglutarate aminotransferase, EC 2.6.1.1, 2.6.1.57, 2.6.1.27
   2-Oxoglutarate + (2S,4R)-2-amino-4-hydroxypentanedioate ⇌ L-Glutamate + (2R)-2-hydroxy-4-oxopentanedioate  (cytosol)
   Genes: CP011968_1_116 or CP011968_1_2147 or CP011968_1_2472 or CP011968_1_2789

10. 3-(indol-3-yl)pyruvate carboxy-lyase [(2-indol-3-yl)acetaldehyde-forming], EC 4.1.1.43
   H+ + Indolepyruvate → CO2 + Indoleacetaldehyde  (cytosol)
   Genes: CP011968_1_40
   KEGG R01974; MetaNetX MNXR100837

Subsystem: indole-3-acetate biosynthesis VI (bacteria)